Pathway: Protein export - Streptococcus pneumoniae 670-6B (serotype 6B)
KEGG pathway snb03060
Organism: Streptococcus pneumoniae 670-6B (serotype 6B) (Prokaryotes > Bacteria > Bacilli > Streptococcus)
Projected from a reference pathway through KEGG orthologs, so not all of it need apply to this organism.
Class: Genetic Information Processing > Folding, sorting and degradation

## Genes
* SP670_0303: preprotein translocase, SecY subunit [K03076]
* secE (SP670_2088): preprotein translocase, SecE subunit [K03073]
* secG (SP670_1346): preprotein translocase, SecG subunit [K03075]
* SP670_0395: preprotein translocase, YajC subunit [K03210]
* SP670_2109: preprotein translocase, YajC subunit [K03210]
* SP670_2053: membrane protein OxaA 2 [K03217]
* SP670_2121: membrane protein OxaA 1 [K03217]
* secA (SP670_1793): preprotein translocase, SecA subunit [K03070; EC 7.4.2.8]
* ffh (SP670_0988): signal recognition particle protein [K03106; EC 3.6.5.4]
* SP670_1032: cell division protein FtsY [K03110]
* lepB (SP670_0474): signal peptidase I [K03100; EC 3.4.21.89]
* lspA (SP670_1392): signal peptidase II [K03101; EC 3.4.23.36]
